Cardiolipin Biosynthesis CL(a-13:0/a-13:0/i-18:0/a-25:0) (SMP0043864, PW044768)

Organism: Homo sapiens
Category: Disease

Summary
Cardiolipin (CL) is an important component of the inner mitochondrial membrane where it constitutes about 20% of the total lipid composition. It is essential for the optimal function of numerous enzymes that are involved in mitochondrial energy metabolism. (Wikipedia) Cardiolipin biosynthesis occurs mainly in the mitochondria, but there also exists an alternative synthesis route for CDP-diacylglycerol that takes place in the endoplasmic reticulum. This second route may supplement this pathway. All membrane-localized enzymes are coloured dark green in the image. First, dihydroxyacetone phosphate (or glycerone phosphate) from glycolysis is used by the cytosolic enzyme glycerol-3-phosphate dehydrogenase [NAD(+)] to synthesize sn-glycerol 3-phosphate. Second, the mitochondrial outer membrane enzyme glycerol-3-phosphate acyltransferase esterifies an acyl-group to the sn-1 position of sn-glycerol 3-phosphate to form 1-acyl-sn-glycerol 3-phosphate (lysophosphatidic acid or LPA). Third, the enzyme 1-acyl-sn-glycerol-3-phosphate acyltransferase converts LPA into phosphatidic acid (PA or 1,2-diacyl-sn-glycerol 3-phosphate) by esterifying an acyl-group to the sn-2 position of the glycerol backbone. PA is then transferred to the inner mitochondrial membrane to continue cardiolipin synthesis. Fourth, magnesium-dependent phosphatidate cytidylyltransferase catalyzes the conversion of PA into CDP-diacylglycerol. Fifth, CDP-diacylglycerol--glycerol-3-phosphate 3-phosphatidyltransferase synthesizes phosphatidylglycerophosphate (PGP). Sixth, phosphatidylglycerophosphatase and protein-tyrosine phosphatase dephosphorylates PGP to form phosphatidylglycerol (PG). Last, cardiolipin synthase catalyzes the synthesis of cardiolipin by transferring a phosphatidyl group from a second CDP-diacylglycerol to PG. It requires a divalent metal cation cofactor. Newly synthesized cardiolipins undergo remodeling, a process carried out by the enzyme tafazzin. A mutated tafazzin gene disrupts this post-synthetic remodeling and causes Barth syndrome (BTHS), an X-linked human disease (PMID: 16973164). BTHS patients seem to lack acyl specificity and consequently, many potential cardiolipin species can exist (PMID: 16226238).

Steps
1. NADH + Dihydroxyacetone phosphate + Hydrogen Ion => NAD + Glycerol 3-phosphate; catalyst: Glycerol-3-phosphate dehydrogenase [NAD(+)], cytoplasmic (GPD1)
2. Anteisotridecanoyl-CoA + Glycerol 3-phosphate => Coenzyme A + LPA(a-13:0/0:0); catalyst: Glycerol-3-phosphate acyltransferase 1, mitochondrial (GPAM)
3. Anteisotridecanoyl-CoA + LPA(a-13:0/0:0) => Coenzyme A + PA(a-13:0/a-13:0); catalyst: 1-acyl-sn-glycerol-3-phosphate acyltransferase epsilon (AGPAT5)
4. Cytidine triphosphate + PA(a-13:0/a-13:0) => CDP-DG(a-13:0/a-13:0) + Pyrophosphate; catalyst: Phosphatidate cytidylyltransferase 2 (CDS2); EC 2.7.7.41
5. CDP-DG(a-13:0/a-13:0) + Glycerol 3-phosphate => Cytidine monophosphate + PGP(a-13:0/a-13:0); catalyst: CDP-diacylglycerol--glycerol-3-phosphate 3-phosphatidyltransferase, mitochondrial (PGS1); EC 2.7.8.5
6. Water + PGP(a-13:0/a-13:0) => Phosphate + PG(a-13:0/a-13:0); catalyst: Phosphatidylglycerophosphatase and protein-tyrosine phosphatase 1 (PTPMT1)
7. CDP-DG(i-18:0/a-25:0) + PG(a-13:0/a-13:0) => CL(a-13:0/a-13:0/i-18:0/a-25:0) + Cytidine monophosphate; catalyst: Cardiolipin synthase (CRLS1)

Linked pathways
Glycolysis via Dihydroxyacetone phosphate

Proteins
Phosphatidate cytidylyltransferase 2 (CDS2, O95674); Cardiolipin synthase (CRLS1, Q9UJA2); CDP-diacylglycerol--glycerol-3-phosphate 3-phosphatidyltransferase, mitochondrial (PGS1, Q32NB8); Glycerol-3-phosphate acyltransferase 1, mitochondrial (GPAM, Q9HCL2); Glycerol-3-phosphate dehydrogenase [NAD(+)], cytoplasmic (GPD1, P21695); Phosphatidylglycerophosphatase and protein-tyrosine phosphatase 1 (PTPMT1, Q8WUK0); 1-acyl-sn-glycerol-3-phosphate acyltransferase epsilon (AGPAT5, Q9NUQ2)

Metabolites
Anteisotridecanoyl-CoA; CDP-DG(a-13:0/a-13:0); CDP-DG(i-18:0/a-25:0); CL(a-13:0/a-13:0/i-18:0/a-25:0); Coenzyme A; Cytidine monophosphate; Cytidine triphosphate; Dihydroxyacetone phosphate; Glycerol 3-phosphate; Hydrogen Ion; LPA(a-13:0/0:0); NAD; NADH; PA(a-13:0/a-13:0); PG(a-13:0/a-13:0); PGP(a-13:0/a-13:0); Phosphate; Pyrophosphate; Water

References
PMID 16678169, PMID 21173190, PMID 22409430, PMID 18238778, PMID 16460752, PMID 24549054, PMID 7772607, PMID 14702039, PMID 17974005